One subsystem of L_lactis_310 (DriesClose/Validation-PaRMMoSaHN), a genome-scale metabolic model of an organism or community that the file does not name: 17 reactions and 5 genes.

reaction | equation | compartment | EC | gene rule | PMID
Ethanol:NAD+ oxidoreductase | NAD + Ethanol <-> H+ + NADH + Acetaldehyde | cytosol | 1.1.1.1 | MAHDIM_12250 | -
Glycerol:NAD+ oxidoreductase | NAD + Glycerol <-> H+ + NADH + D-Glyceraldehyde | cytosol | 1.1.1.1 | MAHDIM_01965 or MAHDIM_02315 or MAHDIM_10890 or MAHDIM_12250 | -
Retinol:NAD+ oxidoreductase | NAD + Retinol <-> H+ + NADH + Retinal | cytosol | 1.1.1.1 | MAHDIM_00735 or MAHDIM_12250 | -
Propane-1,3-diol:NAD+ 1-oxidoreductase | H+ + NADH + Propanal <-> NAD + Optal | cytosol | 1.1.1.1 | MAHDIM_12250 | -
Phenylethylalcohol:NAD+ oxidoreductase | NAD + 2-phenylethanol <-> H+ + NADH + alpha-Tolualdehyde | cytosol | 1.1.1.1 | MAHDIM_12250 | -
4-Hydroxyphenylethanol:NAD+ oxidoreductase | NAD + Tyrosol <-> H+ + NADH + 4-Hydroxyphenylacetaldehyde | cytosol | 1.1.1.1 | MAHDIM_12250 | -
rxn03282 | NAD + 5beta-Cholestane-3alpha,7alpha,26-triol <-> H+ + NADH + 3alpha,7alpha-Dihydroxy-5beta-cholestan-26-al | cytosol | 1.1.1.1 | MAHDIM_12250 | -
3,4-Dihydroxyphenylethyleneglycol:NAD+ oxidoreductase | NAD + 3,4-Dihydroxyphenylethyleneglycol <-> H+ + NADH + 3,4-Dihydroxymandelaldehyde | cytosol | 1.1.1.1 | MAHDIM_12250 | -
3-Methylbutanol:NAD(P) oxidoreductase | NAD + Isoamyl alcohol <-> H+ + NADH + 3-Methylbutanal | cytosol | 1.1.1.1 | MAHDIM_12250 | -
1-hydroxymethylnaphthalene:NAD+ oxidoreductase | NAD + 1-Naphthalenemethanol <-> H+ + NADH + 1-Naphthaldehyde | cytosol | 1.1.1.1 | MAHDIM_12250 | -
(2-naphthyl)methanol:NAD+ oxidoreductase | NAD + (2-Naphthyl)methanol <-> H+ + NADH + 2-Naphthaldehyde | cytosol | 1.1.1.1 | MAHDIM_12250 | -
Trichloroethanol:NAD+ oxidoreductase | H+ + NADH + Chloral hydrate -> H2O + NAD + Trichloroethanol | cytosol | 1.1.1.1 | MAHDIM_12250 | -
alcophosphamide:NAD+ oxidoreductase | H+ + NADH + Aldophosphamide <-> NAD + Alcophosphamide | cytosol | 1.1.1.1 | MAHDIM_12250 | -
2-phenyl-1,3-propanediol monocarbamate:NAD+ oxidoreductase | NAD + 2-Phenyl-1,3-propanediol monocarbamate <-> H+ + NADH + 3-Carbamoyl-2-phenylpropionaldehyde | cytosol | 1.1.1.1 | MAHDIM_12250 | -
4-hydroxy-5-phenyltetrahydro-1,3-oxazin-2-one:NAD+ oxidoreductase | NAD + 4-Hydroxy-5-phenyltetrahydro-1,3-oxazin-2-one <-> H+ + NADH + 5-Phenyl-1,3-oxazinane-2,4-dione | cytosol | 1.1.1.1 | MAHDIM_12250 | -
trans-3-Chloro-2-propene-1-ol:NAD+ oxidoreductase | NAD + trans-3-Chloro-2-propene-1-ol <-> H+ + NADH + 3-Chloroallyl aldehyde | cytosol | 1.1.1.1 | MAHDIM_12250 | -
cis-3-Chloro-2-propene-1-ol:NAD+ oxidoreductase | NAD + cis-3-Chloro-2-propene-1-ol <-> H+ + NADH + cis-3-Chloroallyl aldehyde | cytosol | 1.1.1.1 | MAHDIM_12250 | -

Subsystem: acetaldehyde biosynthesis I